Transport reactions in Homo sapiens (part 10 of 21)
Subsystem of blankName (saracardoso/Metabolic_Models), a genome-scale metabolic model of Homo sapiens. It holds 4034 reactions and 586 genes.

1519. MAR00296
   9-eicosenoic acid [extracellular] -> 9-eicosenoic acid [cytosol]
   Genes: SLC27A6 or FABP3 or SLC27A1 or CD36 or SLC27A3 or FABP2 or FABP1 or FABP7 or FABP5 or SLC27A4 or FABP6 or FABP4 or FABP12 or FABP9

1520. MAR00299
   9-eicosenoic acid [cytosol] + ATP [cytosol] + H2O [cytosol] -> 9-eicosenoic acid [extracellular] + ADP [cytosol] + H+ [cytosol] + Pi [cytosol]
   Genes: ABCA1 Closed in the default model.

1521. MAR00244
   9-heptadecylenic acid [extracellular] -> 9-heptadecylenic acid [cytosol]
   Genes: SLC27A6 or FABP3 or SLC27A1 or CD36 or SLC27A3 or FABP2 or FABP1 or FABP7 or FABP5 or SLC27A4 or FABP6 or FABP4 or FABP12 or FABP9 Closed in the default model.

1522. MAR00247
   9-heptadecylenic acid [cytosol] + ATP [cytosol] + H2O [cytosol] -> 9-heptadecylenic acid [extracellular] + ADP [cytosol] + H+ [cytosol] + Pi [cytosol]
   Genes: ABCA1 Closed in the default model.

1523. MAR00412
   adrenic acid [extracellular] -> adrenic acid [cytosol]
   Genes: SLC27A6 or FABP3 or SLC27A1 or CD36 or SLC27A3 or FABP2 or FABP1 or FABP7 or FABP5 or SLC27A4 or FABP6 or FABP4 or FABP12 or FABP9 Closed in the default model.

1524. MAR00415
   adrenic acid [cytosol] + ATP [cytosol] + H2O [cytosol] -> ADP [cytosol] + adrenic acid [extracellular] + H+ [cytosol] + Pi [cytosol]
   Genes: ABCA1 Closed in the default model.

1525. MAR08944, EC 6.2.1.-
   adrenic acid [extracellular] + Na+ [extracellular] -> adrenic acid [cytosol] + Na+ [cytosol]
   Genes: SLC27A6 or SLC27A1 or SLC27A3 or SLC27A4

1526. MAR00312
   behenic acid [extracellular] -> behenic acid [cytosol]
   Genes: SLC27A6 or FABP3 or SLC27A1 or CD36 or SLC27A3 or FABP2 or FABP1 or FABP7 or FABP5 or SLC27A4 or FABP6 or FABP4 or FABP12 or FABP9

1527. MAR00317
   ATP [cytosol] + behenic acid [cytosol] + H2O [cytosol] -> ADP [cytosol] + behenic acid [extracellular] + H+ [cytosol] + Pi [cytosol]
   Genes: ABCA1 Closed in the default model.

1528. MAR00340
   cerotic acid [extracellular] -> cerotic acid [cytosol]
   Genes: SLC27A6 or FABP3 or SLC27A1 or CD36 or SLC27A3 or FABP2 or FABP1 or FABP7 or FABP5 or SLC27A4 or FABP6 or FABP4 or FABP12 or FABP9

1529. MAR00343
   ATP [cytosol] + cerotic acid [cytosol] + H2O [cytosol] -> ADP [cytosol] + cerotic acid [extracellular] + H+ [cytosol] + Pi [cytosol]
   Genes: ABCA1 Closed in the default model.

1530. MAR00322
   cis-cetoleic acid [extracellular] -> cis-cetoleic acid [cytosol]
   Genes: SLC27A6 or FABP3 or SLC27A1 or CD36 or SLC27A3 or FABP2 or FABP1 or FABP7 or FABP5 or SLC27A4 or FABP6 or FABP4 or FABP12 or FABP9 Closed in the default model.

1531. MAR00325
   ATP [cytosol] + cis-cetoleic acid [cytosol] + H2O [cytosol] -> ADP [cytosol] + cis-cetoleic acid [extracellular] + H+ [cytosol] + Pi [cytosol]
   Genes: ABCA1

1532. MAR00318
   cis-erucic acid [extracellular] -> cis-erucic acid [cytosol]
   Genes: SLC27A6 or FABP3 or SLC27A1 or CD36 or SLC27A3 or FABP2 or FABP1 or FABP7 or FABP5 or SLC27A4 or FABP6 or FABP4 or FABP12 or FABP9

1533. MAR00321
   ATP [cytosol] + cis-erucic acid [cytosol] + H2O [cytosol] -> ADP [cytosol] + cis-erucic acid [extracellular] + H+ [cytosol] + Pi [cytosol]
   Genes: ABCA1 Closed in the default model.

1534. MAR00292
   cis-gondoic acid [extracellular] -> cis-gondoic acid [cytosol]
   Genes: SLC27A6 or FABP3 or SLC27A1 or CD36 or SLC27A3 or FABP2 or FABP1 or FABP7 or FABP5 or SLC27A4 or FABP6 or FABP4 or FABP12 or FABP9

1535. MAR00295
   ATP [cytosol] + cis-gondoic acid [cytosol] + H2O [cytosol] -> ADP [cytosol] + cis-gondoic acid [extracellular] + H+ [cytosol] + Pi [cytosol]
   Genes: ABCA1 Closed in the default model.

1536. Transport of 11-Cis-Eicosenoate, Active
   ATP [cytosol] + cis-gondoic acid [extracellular] + H2O [cytosol] -> ADP [cytosol] + cis-gondoic acid [cytosol] + H+ [cytosol] + Pi [cytosol]
   Genes: SLC27A5 or SLC27A6 or SLC27A1 or SLC27A2 or SLC27A3 or SLC27A4
   Evidence: PMID 16868315, 17901542, 16357361, 17495600 Closed in the default model.

1537. MAR00258
   cis-vaccenic acid [extracellular] -> cis-vaccenic acid [cytosol]
   Genes: SLC27A6 or FABP3 or SLC27A1 or CD36 or SLC27A3 or FABP2 or FABP1 or FABP7 or FABP5 or SLC27A4 or FABP6 or FABP4 or FABP12 or FABP9 Closed in the default model.

1538. MAR00261
   ATP [cytosol] + cis-vaccenic acid [cytosol] + H2O [cytosol] -> ADP [cytosol] + cis-vaccenic acid [extracellular] + H+ [cytosol] + Pi [cytosol]
   Genes: ABCA1

1539. MAR00376
   DHA [extracellular] -> DHA [cytosol]
   Genes: SLC27A6 or FABP3 or SLC27A1 or CD36 or SLC27A3 or FABP2 or FABP1 or FABP7 or FABP5 or SLC27A4 or FABP6 or FABP4 or FABP12 or FABP9 Closed in the default model.

1540. MAR00379
   ATP [cytosol] + DHA [cytosol] + H2O [cytosol] -> ADP [cytosol] + DHA [extracellular] + H+ [cytosol] + Pi [cytosol]
   Genes: ABCA1

1541. MAR08945, EC 6.2.1.-
   DHA [extracellular] + Na+ [extracellular] -> DHA [cytosol] + Na+ [cytosol]
   Genes: SLC27A6 or SLC27A1 or SLC27A3 or SLC27A4 Closed in the default model.

1542. MAR00364
   DPA [extracellular] -> DPA [cytosol]
   Genes: SLC27A6 or FABP3 or SLC27A1 or CD36 or SLC27A3 or FABP2 or FABP1 or FABP7 or FABP5 or SLC27A4 or FABP6 or FABP4 or FABP12 or FABP9

1543. MAR00367
   ATP [cytosol] + DPA [cytosol] + H2O [cytosol] -> ADP [cytosol] + DPA [extracellular] + H+ [cytosol] + Pi [cytosol]
   Genes: ABCA1 Closed in the default model.

1544. MAR00282
   eicosanoate [extracellular] -> eicosanoate [cytosol]
   Genes: SLC27A6 or FABP3 or SLC27A1 or CD36 or SLC27A3 or FABP2 or FABP1 or FABP7 or FABP5 or SLC27A4 or FABP6 or FABP4 or FABP12 or FABP9 Closed in the default model.

1545. MAR00287
   ATP [cytosol] + eicosanoate [cytosol] + H2O [cytosol] -> ADP [cytosol] + eicosanoate [extracellular] + H+ [cytosol] + Pi [cytosol]
   Genes: ABCA1 Closed in the default model.

1546. MAR08942, EC 6.2.1.-
   eicosanoate [extracellular] + Na+ [extracellular] -> eicosanoate [cytosol] + Na+ [cytosol]
   Genes: SLC27A6 or SLC27A1 or SLC27A3 or SLC27A4 Closed in the default model.

1547. Uptake of Arachidate
   ATP [cytosol] + CoA [cytosol] + eicosanoate [extracellular] -> AMP [cytosol] + eicosanoyl-CoA [cytosol] + PPi [cytosol]
   Evidence: PMID 10518211, 20086080, 12856180, 26635907

1548. Fatty Acid Intracellular Transport
   eicosanoyl-CoA [cytosol] -> eicosanoyl-CoA [peroxisome] Closed in the default model.

1549. MAR00266
   elaidate [extracellular] -> elaidate [cytosol]
   Genes: SLC27A6 or FABP3 or SLC27A1 or CD36 or SLC27A3 or FABP2 or FABP1 or FABP7 or FABP5 or SLC27A4 or FABP6 or FABP4 or FABP12 or FABP9
   Evidence: PMID 12856180, 12883891, 11023036, 1554704, 18021224, 4553030, 793184, 8725559, 8781017, 12739169 Closed in the default model.

1550. MAR00269
   ATP [cytosol] + elaidate [cytosol] + H2O [cytosol] -> ADP [cytosol] + elaidate [extracellular] + H+ [cytosol] + Pi [cytosol]
   Genes: ABCA1
   Evidence: PMID 16858612

1551. MAR00360
   EPA [extracellular] -> EPA [cytosol]
   Genes: SLC27A6 or FABP3 or SLC27A1 or CD36 or SLC27A3 or FABP2 or FABP1 or FABP7 or FABP5 or SLC27A4 or FABP6 or FABP4 or FABP12 or FABP9

1552. MAR00363
   ATP [cytosol] + EPA [cytosol] + H2O [cytosol] -> ADP [cytosol] + EPA [extracellular] + H+ [cytosol] + Pi [cytosol]
   Genes: ABCA1 Closed in the default model.

1553. MAR02575
   EPA [cytosol] <-> EPA [peroxisome]

1554. MAR02564
   EPA [cytosol] <-> EPA [nucleus]

1555. MAR02585, EC 1.14.99.1
   EPA + H+ + NADPH + O2 -> (18R)-HEPE + H2O + NADP+  (cytosol)
   Genes: PTGS2 or PTGS1

1556. Transport (ATP-Dependent) into Extracellular Space, EC 3.6.3.44
   (18R)-HEPE [cytosol] + ATP [cytosol] + H2O [cytosol] -> ADP [cytosol] + H+ [cytosol] + Pi [cytosol] + (18R)-HEPE [extracellular]
   Genes: ABCC1 or ABCC4
   Evidence: PMID 18353444, 23945567

1557. MAR02569
   EPA [cytosol] <-> EPA [endoplasmic reticulum]

1558. MAR00308
   henicosanoic acid [extracellular] -> henicosanoic acid [cytosol]
   Genes: SLC27A6 or FABP3 or SLC27A1 or CD36 or SLC27A3 or FABP2 or FABP1 or FABP7 or FABP5 or SLC27A4 or FABP6 or FABP4 or FABP12 or FABP9

1559. MAR00311
   ATP [cytosol] + H2O [cytosol] + henicosanoic acid [cytosol] -> ADP [cytosol] + H+ [cytosol] + henicosanoic acid [extracellular] + Pi [cytosol]
   Genes: ABCA1 Closed in the default model.

1560. MAR00187
   lauric acid [extracellular] -> lauric acid [cytosol]
   Genes: SLC27A6 or FABP3 or SLC27A1 or CD36 or SLC27A3 or FABP2 or FABP1 or FABP7 or FABP5 or SLC27A4 or FABP6 or FABP4 or FABP12 or FABP9
   Evidence: PMID 12856180, 12883891, 11023036, 1554704, 18021224, 4553030, 793184, 8725559, 8781017, 12739169 Closed in the default model.

1561. MAR00190
   ATP [cytosol] + H2O [cytosol] + lauric acid [cytosol] -> ADP [cytosol] + H+ [cytosol] + lauric acid [extracellular] + Pi [cytosol]
   Genes: CA12 or CA2 or CA9 or CA14 or CA6 or CA1 or NAE1 or CA3 or ABCA1 or AP1G1 or CA4 or CA7 or CA5B or CA5A or CA8 or CA13
   Evidence: PMID 16858612

1562. MAR00330
   lignocerate [extracellular] -> lignocerate [cytosol]
   Genes: SLC27A6 or FABP3 or SLC27A1 or CD36 or SLC27A3 or FABP2 or FABP1 or FABP7 or FABP5 or SLC27A4 or FABP6 or FABP4 or FABP12 or FABP9
   Evidence: PMID 12856180, 12883891, 11023036, 1554704, 18021224, 4553030, 793184, 8725559, 8781017, 12739169 Closed in the default model.

1563. MAR00335
   ATP [cytosol] + H2O [cytosol] + lignocerate [cytosol] -> ADP [cytosol] + H+ [cytosol] + lignocerate [extracellular] + Pi [cytosol]
   Genes: ABCA1
   Evidence: PMID 16858612 Closed in the default model.

1564. MAR08946, EC 6.2.1.-
   lignocerate [extracellular] + Na+ [extracellular] -> lignocerate [cytosol] + Na+ [cytosol]
   Genes: SLC27A6 or SLC27A1 or SLC27A3 or SLC27A4 Closed in the default model.

1565. Lignocerate Transport by FATP
   ATP [cytosol] + CoA [cytosol] + lignocerate [extracellular] -> AMP [cytosol] + PPi [cytosol] + tetracosanoyl-CoA [cytosol]
   Genes: SLC27A1 or SLC27A2

1566. MAR03019
   tetracosanoyl-CoA [cytosol] -> tetracosanoyl-CoA [peroxisome]
   Genes: ABCD1 Closed in the default model.

1567. Transport of Lignocericyl Coenzyme A from Cytosol to Peroxisome.
   ATP [cytosol] + H2O [cytosol] + tetracosanoyl-CoA [cytosol] -> ADP [cytosol] + H+ [cytosol] + Pi [cytosol] + tetracosanoyl-CoA [peroxisome]
   Genes: ABCD1 and ABCD2
   Evidence: PMID 17039367, 11248239, 18854420 Closed in the default model.

1568. MAR00396
   linoleate [extracellular] -> linoleate [cytosol]
   Genes: SLC27A6 or FABP3 or SLC27A1 or CD36 or SLC27A3 or FABP2 or FABP1 or FABP7 or FABP5 or SLC27A4 or FABP6 or FABP4 or FABP12 or FABP9
   Evidence: PMID 12883891, 12856180, 11023036, 1554704, 18021224, 4553030, 793184, 8725559, 8781017, 12739169 Closed in the default model.

1569. MAR00399
   ATP [cytosol] + H2O [cytosol] + linoleate [cytosol] -> ADP [cytosol] + H+ [cytosol] + linoleate [extracellular] + Pi [cytosol]
   Genes: ABCA1
   Evidence: PMID 16858612

1570. Uptake of Linoleic Acid
   ATP [cytosol] + CoA [cytosol] + linoleate [extracellular] -> AMP [cytosol] + linoleoyl-CoA [cytosol] + PPi [cytosol]
   Genes: SLC27A4
   Evidence: PMID 10518211, 20086080, 12856180, 26635907 Closed in the default model.

1571. MAR03013
   ATP [cytosol] + H2O [cytosol] + linoleoyl-CoA [cytosol] -> ADP [cytosol] + H+ [cytosol] + linoleoyl-CoA [peroxisome] + Pi [cytosol]
   Genes: IDH3G or PDZD4 or ABCD1 or SLC6A8 or PNCK or DUSP9 or SSR4 or SRPK3 or BCAP31 or PLXNB3 or L1CAM
   Evidence: PMID 18619829

1572. Transport Reaction, EC 2.3.1.15
   linoleoyl-CoA [cytosol] <-> linoleoyl-CoA [endoplasmic reticulum]
   Evidence: PMID 17466261

1573. MAR00236
   margaric acid [extracellular] -> margaric acid [cytosol]
   Genes: SLC27A6 or FABP3 or SLC27A1 or CD36 or SLC27A3 or FABP2 or FABP1 or FABP7 or FABP5 or SLC27A4 or FABP6 or FABP4 or FABP12 or FABP9

1574. MAR00239
   ATP [cytosol] + H2O [cytosol] + margaric acid [cytosol] -> ADP [cytosol] + H+ [cytosol] + margaric acid [extracellular] + Pi [cytosol]
   Genes: ABCA1 Closed in the default model.

1575. MAR00304
   mead acid [extracellular] -> mead acid [cytosol]
   Genes: SLC27A6 or FABP3 or SLC27A1 or CD36 or SLC27A3 or FABP2 or FABP1 or FABP7 or FABP5 or SLC27A4 or FABP6 or FABP4 or FABP12 or FABP9

1576. MAR00307
   ATP [cytosol] + H2O [cytosol] + mead acid [cytosol] -> ADP [cytosol] + H+ [cytosol] + mead acid [extracellular] + Pi [cytosol]
   Genes: ABCA1 Closed in the default model.

1577. MAR00195
   myristic acid [extracellular] -> myristic acid [cytosol]
   Genes: SLC27A6 or FABP3 or SLC27A1 or CD36 or SLC27A3 or FABP2 or FABP1 or FABP7 or FABP5 or SLC27A4 or FABP6 or FABP4 or FABP12 or FABP9
   Evidence: PMID 12856180, 12883891, 11023036, 1554704, 18021224, 4553030, 793184, 8725559, 8781017, 12739169 Closed in the default model.

1578. MAR00198
   ATP [cytosol] + H2O [cytosol] + myristic acid [cytosol] -> ADP [cytosol] + H+ [cytosol] + myristic acid [extracellular] + Pi [cytosol]
   Genes: ABCA1
   Evidence: PMID 16858612 Closed in the default model.

1579. Uptake of Hexadecanoate
   ATP [cytosol] + CoA [cytosol] + myristic acid [extracellular] -> AMP [cytosol] + myristoyl-CoA [cytosol] + PPi [cytosol]
   Evidence: PMID 10518211, 20086080, 12856180, 26635907

1580. MAR00017
   SMCFA-blood-pool -> 0.125 butyrate + 0.125 decanoic acid + 0.125 heptylic acid + 0.125 hexanoic acid + 0.125 nonanoic acid + 0.125 octanoic acid + 0.125 undecylic acid + 0.125 valeric acid  (extracellular) Closed in the default model.

1581. MAR00179
   decanoic acid [extracellular] <-> decanoic acid [cytosol]
   Genes: SLC27A6 or FABP3 or SLC27A1 or CD36 or SLC27A3 or FABP2 or FABP1 or FABP7 or FABP5 or SLC27A4 or FABP6 or FABP4 or FABP12 or FABP9
   Evidence: PMID 12856180, 12883891, 11023036, 1554704, 18021224, 4553030, 793184, 8725559, 8781017, 12739169

1582. ATP-Binding Cassette (ABC) Tcdb:3.A.1.211.1, EC 1.3.1.27
   ATP [cytosol] + decanoic acid [cytosol] + H2O [cytosol] -> ADP [cytosol] + decanoic acid [extracellular] + H+ [cytosol] + Pi [cytosol]
   Genes: ABCA1
   Evidence: PMID 16858612 Closed in the default model.

1583. MAR00170
   heptylic acid [extracellular] -> heptylic acid [cytosol]
   Genes: SLC27A6 or FABP3 or SLC27A1 or CD36 or SLC27A3 or FABP2 or FABP1 or FABP7 or FABP5 or SLC27A4 or FABP6 or FABP4 or FABP12 or FABP9 Closed in the default model.

1584. MAR00167
   hexanoic acid [extracellular] <-> hexanoic acid [cytosol]
   Genes: SLC27A6 or FABP3 or SLC27A1 or CD36 or SLC27A3 or FABP2 or FABP1 or FABP7 or FABP5 or SLC27A4 or FABP6 or FABP4 or FABP12 or FABP9

1585. MAR00176
   nonanoic acid [extracellular] <-> nonanoic acid [cytosol]
   Genes: SLC27A6 or FABP3 or SLC27A1 or CD36 or SLC27A3 or FABP2 or FABP1 or FABP7 or FABP5 or SLC27A4 or FABP6 or FABP4 or FABP12 or FABP9

1586. MAR00173
   octanoic acid [extracellular] <-> octanoic acid [cytosol]
   Genes: SLC27A6 or FABP3 or SLC27A1 or CD36 or SLC27A3 or FABP2 or FABP1 or FABP7 or FABP5 or SLC27A4 or FABP6 or FABP4 or FABP12 or FABP9

1587. MAR00183
   undecylic acid [extracellular] -> undecylic acid [cytosol]
   Genes: SLC27A6 or FABP3 or SLC27A1 or CD36 or SLC27A3 or FABP2 or FABP1 or FABP7 or FABP5 or SLC27A4 or FABP6 or FABP4 or FABP12 or FABP9 Closed in the default model.

1588. MAR00164
   valeric acid [extracellular] <-> valeric acid [cytosol]
   Genes: SLC27A6 or FABP3 or SLC27A1 or CD36 or SLC27A3 or FABP2 or FABP1 or FABP7 or FABP5 or SLC27A4 or FABP6 or FABP4 or FABP12 or FABP9

1589. MAR00440
   phytanic acid [extracellular] -> phytanic acid [cytosol]

1590. MAR03478
   phytanic acid [cytosol] -> phytanic acid [peroxisome]

1591. MAR00470
   ATP [cytosol] + bile-PC pool [cytosol] + H2O [cytosol] -> ADP [cytosol] + bile-PC pool [extracellular] + H+ [cytosol] + Pi [cytosol]
   Genes: ABCB4
   Evidence: PMID 12663868, 16622704, 17404808

1592. MAR00770
   glucosylceramide pool [cytosol] <-> glucosylceramide pool [extracellular]
   Genes: GLTP

1593. Endocytosis of Glucosylceramide
   ATP [Golgi apparatus] + glucosylceramide pool [extracellular] + H2O [Golgi apparatus] -> ADP [Golgi apparatus] + glucosylceramide pool [Golgi apparatus] + H+ [Golgi apparatus] + Pi [Golgi apparatus] Closed in the default model.

1594. Vesicle Transport of Glucosylceramide from Golgi to Extracellular
   glucosylceramide pool [Golgi apparatus] -> glucosylceramide pool [extracellular] Closed in the default model.

1595. Endocytosis of Glucosylceramide
   ATP [lysosome] + glucosylceramide pool [extracellular] + H2O [lysosome] -> ADP [lysosome] + glucosylceramide pool [lysosome] + H+ [lysosome] + Pi [lysosome] Closed in the default model.

1596. MAR00782
   sphingosine-1-phosphate [cytosol] <-> sphingosine-1-phosphate [extracellular]

1597. MAR03858
   D-lactate [extracellular] + H+ [extracellular] -> D-lactate [cytosol] + H+ [cytosol]
   Genes: SLC16A8 or SLC16A6 or SLC16A7 or SLC16A3 or SLC16A1 or SLC16A4 or SLC16A5

1598. MAR08513
   D-lactate [cytosol] + H+ [cytosol] <-> D-lactate [mitochondria] + H+ [mitochondria]
   Genes: SLC16A1

1599. MAR03959
   O2- [cytosol] <-> O2- [extracellular]

1600. MAR03964
   ATP + H2O -> ADP + H+ + Pi  (cytosol) Closed in the default model.

1601. MAR04062
   pyridoxal [cytosol] <-> pyridoxal [extracellular]
   Evidence: PMID 14977409, 4469603

1602. MAR04063
   pyridoxal-phosphate [cytosol] <-> pyridoxal-phosphate [extracellular]
   Evidence: PMID 14977409

1603. MAR04249
   xanthurenate [cytosol] <-> xanthurenate [extracellular]
   Evidence: PMID 18124509, 6027578

1604. MAR04432
   methylimidazoleacetic acid [cytosol] <-> methylimidazoleacetic acid [extracellular]

1605. MAR04847
   adenine [cytosol] -> adenine [extracellular]
   Genes: SLC29A2
   Evidence: PMID 12838422, 168203, 3728675, 8438778, 12006583, 14747464, 16595656, 17187757, 17279066, 6778226, 7479738, 7419607, 1260500 Closed in the default model.

1606. MAR04848
   hypoxanthine [cytosol] <-> hypoxanthine [extracellular]
   Genes: SLC29A2
   Evidence: PMID 12838422, 168203, 3728675, 8438778, 12006583, 14747464, 16595656, 17187757, 17279066, 6778226, 7479738, 7419607, 1260500

1607. MAR04873
   NH3 [cytosol] -> NH3 [extracellular]
   Genes: RHAG
   Evidence: PMID 3888072 Closed in the default model.

1608. MAR04882
   uracil [cytosol] <-> uracil [extracellular]
   Genes: SLC29A2
   Evidence: PMID 12838422, 168203, 3728675, 8438778, 12006583, 14747464, 16595656, 17187757, 17279066, 6778226, 7479738, 7419607, 1260500

1609. MAR04885
   H2O [cytosol] -> H2O [extracellular]
   Genes: AQP6 or SLC5A1 or AQP8 or AQP10 or AQP5 or AQP7 or AQP3 or AQP2 or AQP4 or AQP1 or AQP7B
   Evidence: PMID 3888072, 4684694 Closed in the default model.

1610. MAR04896
   O2 [cytosol] <-> O2 [extracellular]

1611. MAR04910
   3 Na+ [extracellular] + Pi [extracellular] -> 3 Na+ [cytosol] + Pi [cytosol]
   Genes: SLC17A2 or SLC17A3 or SLC17A1 or SLC34A1 or SLC17A4 or SLC34A2
   Evidence: PMID 12750889, 12759754, 12806205, 12811560 Closed in the default model.

1612. MAR04911
   3 Na+ [extracellular] + 2 Pi [extracellular] -> 3 Na+ [cytosol] + 2 Pi [cytosol]
   Genes: SLC20A1 or SLC20A2

1613. MAR04912
   2 Na+ [extracellular] + Pi [extracellular] -> 2 Na+ [cytosol] + Pi [cytosol]
   Genes: SLC20A1 or SLC20A2 or SLC34A3 Closed in the default model.

1614. MAR04919
   CO2 [cytosol] <-> CO2 [extracellular]
   Evidence: PMID 3888072, 911815

1615. MAR04938
   3 Na+ [extracellular] + succinate [extracellular] -> 3 Na+ [cytosol] + succinate [cytosol]
   Genes: SLC13A3
   Evidence: PMID 12739168, 12915942

1616. MAR04939
   2 Na+ [extracellular] + succinate [extracellular] -> 2 Na+ [cytosol] + succinate [cytosol]
   Genes: SLC13A2 Closed in the default model.

1617. MAR04947
   UTP [cytosol] <-> UTP [extracellular]
   Evidence: PMID 179827, 9305892

1618. MAR04948
   acetaldehyde [cytosol] <-> acetaldehyde [extracellular]

1619. MAR04949
   urea [cytosol] <-> urea [extracellular]
   Genes: AQP9 or SLC14A2 or SLC14A1
   Evidence: PMID 10505683, 10747366, 11546670, 12571750, 12856182, 8514890, 9124577

1620. MAR04969
   nicotinamide [cytosol] <-> nicotinamide [extracellular]
   Evidence: PMID 17928533

1621. MAR04980
   thymine [cytosol] -> thymine [extracellular]
   Genes: SLC29A2
   Evidence: PMID 12838422, 168203, 3728675, 8438778, 12006583, 14747464, 16595656, 17187757, 17279066, 6778226, 7479738, 7419607, 1260500 Closed in the default model.

1622. MAR04985
   guanine [cytosol] -> guanine [extracellular]
   Genes: SLC29A2
   Evidence: PMID 12838422, 168203, 3728675, 8438778, 12006583, 14747464, 16595656, 17187757, 17279066, 6778226, 7479738, 7419607, 1260500 Closed in the default model.

1623. MAR04990
   H2S [cytosol] <-> H2S [extracellular]

1624. MAR04993
   pyridoxine [cytosol] <-> pyridoxine [extracellular]
   Evidence: PMID 14977409

1625. MAR04994
   spermidine [cytosol] <-> spermidine [extracellular]
   Genes: SLC22A1
   Evidence: PMID 1526979

1626. MAR04996
   glucosamine [extracellular] -> glucosamine [cytosol]
   Genes: SLC2A1 or SLC2A2 or SLC2A4
   Evidence: PMID 12750891

1627. MAR05000
   ethanol [cytosol] <-> ethanol [extracellular]

1628. MAR05002
   ribitol [cytosol] <-> ribitol [extracellular]
   Evidence: PMID 15234337

1629. MAR05005
   bilirubin [extracellular] + Na+ [extracellular] -> bilirubin [cytosol] + Na+ [cytosol]
   Genes: CP
   Evidence: PMID 11023036, 1554704, 18021224, 4553030, 8725559 Closed in the default model.

1630. MAR05009
   NO [cytosol] <-> NO [extracellular]

1631. MAR05010
   pyridoxamine [cytosol] <-> pyridoxamine [extracellular]
   Evidence: PMID 14977409

1632. MAR05011
   methylglyoxal [cytosol] <-> methylglyoxal [extracellular]

1633. MAR05020
   D-3-amino-isobutanoate [cytosol] -> D-3-amino-isobutanoate [extracellular]

1634. MAR05023
   NH4+ [cytosol] -> NH4+ [extracellular]
   Genes: RHAG Closed in the default model.

1635. MAR05198
   albumin [cytosol] -> albumin [extracellular]
   Evidence: PMID 15843442, 2396980, 3578517, 9160046 Closed in the default model.

1636. MAR05197
   albumin [extracellular] -> albumin [lysosome]
   Evidence: PMID 15843442, 2396980, 3578517, 9160046 Closed in the default model.

1637. MAR05200
   antichymotrypsin [cytosol] -> antichymotrypsin [extracellular] Closed in the default model.

1638. MAR05199
   antichymotrypsin [extracellular] -> antichymotrypsin [lysosome] Closed in the default model.

1639. MAR05202
   antitrypsin [cytosol] <-> antitrypsin [extracellular]
   Evidence: PMID 12023832, 15843442, 2396980, 3578517, 7544533, 9160046

1640. MAR05201
   antitrypsin [extracellular] -> antitrypsin [lysosome]
   Evidence: PMID 12023832, 15843442, 2396980, 3578517, 7544533, 9160046 Closed in the default model.

1641. MAR05206
   apoA1 [cytosol] <-> apoA1 [extracellular]
   Evidence: PMID 15976321, 16680030

1642. MAR05204
   apoA1 [extracellular] -> apoA1 [lysosome]
   Evidence: PMID 12006608 Closed in the default model.

1643. MAR05213
   fibrinogen [cytosol] -> fibrinogen [extracellular]
   Evidence: PMID 10766195, 11460506, 18676163, 2695254 Closed in the default model.

1644. MAR05212
   fibrinogen [extracellular] -> fibrinogen [lysosome]
   Evidence: PMID 10766195, 11460506, 18676163, 2695254 Closed in the default model.

1645. MAR05215
   haptoglobin [cytosol] -> haptoglobin [extracellular] Closed in the default model.

1646. MAR05214
   haptoglobin [extracellular] -> haptoglobin [lysosome] Closed in the default model.

1647. MAR05216
   plasminogen [cytosol] -> plasminogen [extracellular] Closed in the default model.

1648. MAR05217
   plasminogen [extracellular] -> plasminogen [lysosome] Closed in the default model.

1649. MAR05219
   prothrombin [cytosol] -> prothrombin [extracellular] Closed in the default model.

1650. MAR05218
   prothrombin [extracellular] -> prothrombin [lysosome] Closed in the default model.

1651. MAR05221
   MAM00186c [cytosol] <-> MAM00186s [extracellular]

1652. MAR05220
   MAM00186s [extracellular] -> MAM00186l [lysosome] Closed in the default model.

1653. MAR05231
   LPL [cytosol] -> LPL [extracellular] Closed in the default model.

1654. MAR05232
   HDL remnant [extracellular] -> HDL remnant [lysosome] Closed in the default model.

1655. MAR05236
   HDL [endoplasmic reticulum] -> HDL [extracellular]

1656. MAR05237
   LDL remnant [extracellular] -> LDL remnant [lysosome]

1657. MAR05240
   LDL [endoplasmic reticulum] -> LDL [extracellular] Closed in the default model.

1658. MAR05246
   chylomicron remnant [extracellular] -> chylomicron remnant [lysosome]
   Genes: LDLR

1659. MAR05295, EC 3.6.3.9
   ATP [cytosol] + H2O [cytosol] + K+ [extracellular] + Na+ [cytosol] -> ADP [cytosol] + H+ [cytosol] + K+ [cytosol] + Na+ [extracellular] + Pi [cytosol]
   Genes: (ATP1B4 and FXYD2 and ATP1A1) or (ATP1A2 and ATP1B2 and FXYD2) or (ATP1A2 and ATP1B3 and FXYD2) or (ATP1B4 and ATP1A3 and FXYD2) or (ATP1A3 and FXYD2 and ATP1B1) or (ATP1A3 and ATP1B2 and FXYD2) or (ATP1B3 and ATP1A3 and FXYD2) or (ATP1B4 and ATP1A4 and FXYD2) or (ATP1A4 and FXYD2 and ATP1B1) or (ATP1B2 and ATP1A4 and FXYD2) or (ATP1B3 and ATP1A4 and FXYD2) or (FXYD2 and ATP1B1 and ATP1A1) or (ATP1B2 and FXYD2 and ATP1A1) or (ATP1B3 and FXYD2 and ATP1A1) or (ATP1A2 and ATP1B4 and FXYD2) or (ATP1A2 and FXYD2 and ATP1B1)
   Evidence: PMID 2835623, 6258180

1660. MAR05296
   methanol [cytosol] <-> methanol [extracellular]

1661. MAR05303
   ATP [cytosol] <-> ATP [extracellular]
   Evidence: PMID 10913128, 11147574, 11557556, 12269403, 14613890, 15210701, 15958381, 17124168, 179827, 18697206, 3031070, 3244197, 9305892

1662. MAR05413
   H+ [extracellular] + Pi [extracellular] -> H+ [cytosol] + Pi [cytosol]
   Genes: SLC20A1 or SLC20A2

1663. MAR05429
   ATP [cytosol] + H2O [cytosol] + 2 K+ [extracellular] + 3 Na+ [cytosol] -> ADP [cytosol] + H+ [cytosol] + 2 K+ [cytosol] + 3 Na+ [extracellular] + Pi [cytosol]
   Genes: (ATP1B4 and FXYD2 and ATP1A1) or (ATP1A2 and ATP1B2 and FXYD2) or (ATP1A2 and ATP1B3 and FXYD2) or (ATP1B4 and ATP1A3 and FXYD2) or (ATP1A3 and FXYD2 and ATP1B1) or (ATP1A3 and ATP1B2 and FXYD2) or (ATP1B3 and ATP1A3 and FXYD2) or (ATP1B4 and ATP1A4 and FXYD2) or (ATP1A4 and FXYD2 and ATP1B1) or (ATP1B2 and ATP1A4 and FXYD2) or (ATP1B3 and ATP1A4 and FXYD2) or (FXYD2 and ATP1B1 and ATP1A1) or (ATP1B2 and FXYD2 and ATP1A1) or (ATP1B3 and FXYD2 and ATP1A1) or (ATP1A2 and ATP1B4 and FXYD2) or (ATP1A2 and FXYD2 and ATP1B1)

1664. MAR05430
   H+ [cytosol] + Na+ [extracellular] -> H+ [extracellular] + Na+ [cytosol]
   Genes: SLC9A3 or SLC9A1 or SLC9A2 or SLC9A5 or SLC9A4 or SLC9A9 Closed in the default model.

1665. MAR05433
   K+ [cytosol] -> K+ [extracellular]
   Genes: (ABCC8 and KCNJ8) or (ABCC9 and KCNJ8) or (ABCC8 and KCNJ11) or (ABCC9 and KCNJ11) Closed in the default model.

1666. MAR05435
   2 Na+ [extracellular] + taurolithocholate [extracellular] -> 2 Na+ [cytosol] + taurolithocholate [cytosol]
   Genes: SLC10A1 or SLC10A2
   Evidence: PMID 11076396, 11819755, 17404808, 6384004 Closed in the default model.

1667. MAR05436
   glycolithocholate [extracellular] + 2 Na+ [extracellular] -> glycolithocholate [cytosol] + 2 Na+ [cytosol]
   Genes: SLC10A1 or SLC10A2
   Evidence: PMID 11076396, 11819755, 17404808, 6384004

1668. MAR05437
   2 Na+ [extracellular] + tauroursodeoxycholate [extracellular] -> 2 Na+ [cytosol] + tauroursodeoxycholate [cytosol]
   Genes: SLC10A1 or SLC10A2
   Evidence: PMID 11076396, 11819755, 17404808, 6384004 Closed in the default model.

1669. MAR05438
   glycoursodeoxycholate [extracellular] + 2 Na+ [extracellular] -> glycoursodeoxycholate [cytosol] + 2 Na+ [cytosol]
   Genes: SLC10A1 or SLC10A2
   Evidence: PMID 11076396, 11819755, 17404808, 6384004 Closed in the default model.

1670. MAR05440
   bilirubin [extracellular] -> bilirubin [cytosol]
   Evidence: PMID 12883891, 12856180, 11023036, 1554704, 18021224, 4553030, 793184, 8725559, 8781017, 12739169 Closed in the default model.

1671. MAR05993
   citrate [extracellular] + H+ [extracellular] -> citrate [cytosol] + H+ [cytosol] Closed in the default model.

1672. MAR05994
   citrate [extracellular] + Na+ [extracellular] -> citrate [cytosol] + Na+ [cytosol]
   Genes: SLC13A2 or SLC13A5 Closed in the default model.

1673. MAR05995
   citrate [extracellular] + 2 Na+ [extracellular] -> citrate [cytosol] + 2 Na+ [cytosol]
   Genes: SLC13A2 Closed in the default model.

1674. MAR05996
   citrate [extracellular] + 3 Na+ [extracellular] -> citrate [cytosol] + 3 Na+ [cytosol]
   Genes: SLC7A6 or SLC13A3
   Evidence: PMID 12739168, 12915942

1675. MAR05997
   citrate [extracellular] + 4 Na+ [extracellular] -> citrate [cytosol] + 4 Na+ [cytosol]
   Genes: SLC13A5
   Evidence: PMID 12915942 Closed in the default model.

1676. MAR06057
   Na+ [extracellular] + Pi [extracellular] -> Na+ [cytosol] + Pi [cytosol]
   Genes: SLC17A1
   Evidence: PMID 12811560 Closed in the default model.

1677. MAR06247
   prostaglandin F2alpha [extracellular] -> prostaglandin F2alpha [cytosol]
   Genes: SLC22A2 or SLC22A3 or SLCO2A1 or SLC22A1
   Evidence: PMID 12883891, 12856180, 11023036, 1554704, 18021224, 4553030, 793184, 8725559, 8781017, 12739169

1678. MAR06252
   20-hydroxy-arachidonate [cytosol] -> 20-hydroxy-arachidonate [extracellular]
   Evidence: PMID 12883891, 12856180, 11023036, 1554704, 18021224, 4553030, 793184, 8725559, 8781017, 12739169 Closed in the default model.

1679. MAR06266
   prostaglandin D2 [extracellular] -> prostaglandin D2 [cytosol]
   Genes: SLCO2A1
   Evidence: PMID 12883891, 12856180, 11023036, 1554704, 18021224, 4553030, 793184, 8725559, 8781017, 12739169 Closed in the default model.

1680. MAR06406
   ATP [cytosol] + H2O [cytosol] + lipoic acid [extracellular] + 2 Na+ [extracellular] -> ADP [cytosol] + H+ [cytosol] + lipoic acid [cytosol] + 2 Na+ [cytosol] + Pi [cytosol]
   Genes: SLC5A6
   Evidence: PMID 16415531 Closed in the default model.

1681. MAR06424
   alpha-tocotrienol [cytosol] <-> alpha-tocotrienol [extracellular]

1682. MAR06439
   gamma-tocotrienol [extracellular] -> gamma-tocotrienol [cytosol]

1683. MAR06440
   gamma-tocotrienol [cytosol] -> gamma-tocotrienol [endoplasmic reticulum] Closed in the default model.

1684. MAR06462
   gamma-tocopherol [cytosol] <-> gamma-tocopherol [extracellular]

1685. MAR06474
   alpha-tocopherol [cytosol] <-> alpha-tocopherol [extracellular]
   Genes: NPC1L1 and SCARB1

1686. MAR06512
   FAD [cytosol] <-> FAD [extracellular]
   Genes: MTREX or PHPT1 or MTMR1 or PLPP1 or TRNT1 or MTMR2 or SGPP1 or MTMR6 or PLPP2 or PLPP3 or SGPP2
   Evidence: PMID 14977409, 17466261

1687. MAR06516
   hydrogen-cyanide [cytosol] <-> hydrogen-cyanide [extracellular]

1688. MAR06628
   retinol [extracellular] -> retinol [cytosol]
   Genes: (RBP1 and STRA6 and RBP4) or (RBP2 and STRA6 and RBP4)

1689. MAR06629
   retinol [cytosol] <-> retinol [endoplasmic reticulum]

1690. MAR07109
   benzo[a]pyrene [extracellular] -> benzo[a]pyrene [cytosol]

1691. MAR07111
   naphthalene [extracellular] -> naphthalene [cytosol]

1692. MAR07113
   aflatoxin B1 [extracellular] -> aflatoxin B1 [cytosol]

1693. MAR07115
   trichloroethene [extracellular] -> trichloroethene [cytosol]

1694. MAR07117
   bromobenzene [extracellular] -> bromobenzene [cytosol]

1695. MAR07119
   7,12-dimethylbenz[a]anthracene [extracellular] -> 7,12-dimethylbenz[a]anthracene [cytosol]

1696. MAR07121
   4-(n-nitrosomethylamino)-1-(3-pyridyl)-1-butanone [extracellular] -> 4-(n-nitrosomethylamino)-1-(3-pyridyl)-1-butanone [cytosol]

1697. MAR07123
   1-nitronaphthalene [extracellular] -> 1-nitronaphthalene [cytosol]

1698. MAR07125
   1,1-dichloroethylene [extracellular] -> 1,1-dichloroethylene [cytosol]

1699. MAR07127
   1,2-dibromoethane [extracellular] -> 1,2-dibromoethane [cytosol]

1700. MAR07223
   heparan sulfate proteoglycan [Golgi apparatus] -> heparan sulfate proteoglycan [extracellular]

1701. MAR07224
   heparan sulfate proteoglycan [extracellular] -> heparan sulfate proteoglycan [lysosome]

1702. MAR07253
   xylitol [cytosol] <-> xylitol [extracellular]

1703. MAR07372
   keratan sulfate I [Golgi apparatus] -> keratan sulfate I [extracellular] Closed in the default model.

1704. MAR07374
   keratan sulfate I [extracellular] -> keratan sulfate I [lysosome]

1705. MAR07453
   keratan sulfate II (core 2-linked) [Golgi apparatus] -> keratan sulfate II (core 2-linked) [extracellular]

1706. MAR07454
   keratan sulfate II (core 2-linked) [extracellular] -> keratan sulfate II (core 2-linked) [lysosome]

1707. MAR07482
   keratan sulfate II (core 4-linked) [Golgi apparatus] -> keratan sulfate II (core 4-linked) [extracellular]

1708. MAR07483
   keratan sulfate II (core 4-linked) [extracellular] -> keratan sulfate II (core 4-linked) [lysosome]

1709. MAR07499
   chondroitin sulfate A (GalNAc4S-GlcA) proteoglycan [Golgi apparatus] -> chondroitin sulfate A (GalNAc4S-GlcA) proteoglycan [extracellular]
   Genes: SLC29A2 Closed in the default model.

1710. MAR07500
   chondroitin sulfate A (GalNAc4S-GlcA) proteoglycan [extracellular] -> chondroitin sulfate A (GalNAc4S-GlcA) proteoglycan [lysosome]

1711. MAR07511
   chondroitin sulfate B - dermatan sulfate (IdoA2S-GalNAc4S) proteoglycan [Golgi apparatus] -> chondroitin sulfate B - dermatan sulfate (IdoA2S-GalNAc4S) proteoglycan [extracellular] Closed in the default model.

1712. MAR07512
   chondroitin sulfate B - dermatan sulfate (IdoA2S-GalNAc4S) proteoglycan [extracellular] -> chondroitin sulfate B - dermatan sulfate (IdoA2S-GalNAc4S) proteoglycan [lysosome]

1713. MAR07523
   chondroitin sulfate C (GalNAc6S-GlcA) proteoglycan [Golgi apparatus] -> chondroitin sulfate C (GalNAc6S-GlcA) proteoglycan [extracellular]

1714. MAR07524
   chondroitin sulfate C (GalNAc6S-GlcA) proteoglycan [extracellular] -> chondroitin sulfate C (GalNAc6S-GlcA) proteoglycan [lysosome]

1715. MAR07539
   chondroitin sulfate D (GlcNAc6S-GlcA2S) proteoglycan [Golgi apparatus] -> chondroitin sulfate D (GlcNAc6S-GlcA2S) proteoglycan [extracellular] Closed in the default model.

1716. MAR07540
   chondroitin sulfate D (GlcNAc6S-GlcA2S) proteoglycan [extracellular] -> chondroitin sulfate D (GlcNAc6S-GlcA2S) proteoglycan [lysosome]

1717. MAR07555
   chondroitin sulfate E (GalNAc4,6diS-GlcA) proteoglycan [Golgi apparatus] -> chondroitin sulfate E (GalNAc4,6diS-GlcA) proteoglycan [extracellular] Closed in the default model.

1718. MAR07556
   chondroitin sulfate E (GalNAc4,6diS-GlcA) proteoglycan [extracellular] -> chondroitin sulfate E (GalNAc4,6diS-GlcA) proteoglycan [lysosome]

1719. MAR07579
   PA6 [Golgi apparatus] -> PA6 [extracellular]

1720. MAR07581
   PA6 [extracellular] -> PA6 [lysosome]

1721. MAR07583
   n2m2nmasn [Golgi apparatus] <-> n2m2nmasn [extracellular]

1722. MAR07584
   n2m2nmasn [extracellular] -> n2m2nmasn [lysosome]

1723. MAR07608
   2-acetyl-1-alkyl-sn-glycero-3-phosphocholine [cytosol] -> 2-acetyl-1-alkyl-sn-glycero-3-phosphocholine [extracellular] Closed in the default model.

1724. MAR07609
   1-organyl-2-lyso-sn-glycero-3-phosphocholine [cytosol] <-> 1-organyl-2-lyso-sn-glycero-3-phosphocholine [extracellular]

1725. MAR07634
   3 5-hydroxy-L-tryptophan [cytosol] + 2 ATP [cytosol] + 2 H2O [cytosol] -> 3 5-hydroxy-L-tryptophan [extracellular] + 2 ADP [cytosol] + 2 H+ [cytosol] + 2 Pi [cytosol]
   Genes: SLC18A1 or SLC18A2

1726. MAR07635
   3 adrenaline [cytosol] + 2 ATP [cytosol] + 2 H2O [cytosol] -> 2 ADP [cytosol] + 3 adrenaline [extracellular] + 2 H+ [cytosol] + 2 Pi [cytosol]
   Genes: SLC18A1 or SLC18A2

1727. MAR07679
   1-methylnicotinamide [cytosol] + ATP [cytosol] + H2O [cytosol] -> 1-methylnicotinamide [extracellular] + ADP [cytosol] + H+ [cytosol] + Pi [cytosol] Closed in the default model.

1728. MAR09618
   1-methylnicotinamide [cytosol] <-> 1-methylnicotinamide [extracellular]
   Genes: SLC22A2 or SLC22A1

1729. MAR07680
   cys-gly [extracellular] + 2 H+ [extracellular] -> cys-gly [cytosol] + 2 H+ [cytosol]
   Genes: SLC15A1 or SLC15A2 Closed in the default model.

1730. MAR07690
   PNP [cytosol] -> PNP [extracellular] Closed in the default model.

1731. MAR07691
   ATP [cytosol] + cAMP [cytosol] + H2O [cytosol] -> ADP [cytosol] + cAMP [extracellular] + H+ [cytosol] + Pi [cytosol]
   Genes: ABCC5 or ABCC11 or ABCC4

1732. MAR07692
   ATP [cytosol] + cGMP [cytosol] + H2O [cytosol] -> ADP [cytosol] + cGMP [extracellular] + H+ [cytosol] + Pi [cytosol]
   Genes: ABCC5 or ABCC11 or ABCC4

1733. MAR07735
   heme [cytosol] -> heme [extracellular]
   Genes: SLC46A1
   Evidence: PMID 17129779 Closed in the default model.

1734. MAR07774
   NAD+ [cytosol] -> NAD+ [extracellular]

1735. MAR07781
   ADP [cytosol] -> ADP [extracellular] Closed in the default model.

1736. MAR07787
   CTP [cytosol] -> CTP [extracellular]